Pathway: RNA polymerase - Arthrobacter sp. 24S4-2
KEGG pathway artz03020
Organism: Arthrobacter sp. 24S4-2 (Prokaryotes > Bacteria > Actinomycetota > Arthrobacter)
The steps and any description are KEGG's general ones. This genome's genes are matched to them by orthology.
Only part of this genome's gene assignments is listed here.
Class: Genetic Information Processing > Transcription

## Genes
* rpoB (FCN77_19065): DNA-directed RNA polymerase subunit beta [K03043; EC 2.7.7.6]
